One subsystem of AGORA2 Helicobacter pylori Hp H 42, a genome-scale metabolic model of Helicobacter pylori Hp H 42, version 2.01: 14 reactions and 9 genes.
Reactions are grouped by the subsystem they have in other AGORA2 strains.

- Glyceraldehyde 3-phosphate + H+ + Pyruvate => CO2 + 1-deoxy-D-xylulose 5-phosphate in the cytoplasm. 1-deoxy-D-xylulose 5-phosphate synthase (EC 4.1.3.37), encoded by 992047.3.384.peg. MetaNetX MNXR55306.
- 1-deoxy-D-xylulose 5-phosphate + H+ + NADPH <=> 2-C-methyl-D-erythritol 4-phosphate + NADP+ in the cytoplasm. 1-deoxy-D-xylulose reductoisomerase, reversible (EC 1.1.1.267), encoded by AYS20_RS01195 or WP_000260843.1. MetaNetX MNXR1818.
- 2-C-methyl-D-erythritol 4-phosphate + CTP + H+ => 4-(cytidine 5-diphospho)-2-C-methyl-D-erythritol + Diphosphate in the cytoplasm. 2-C-methyl-D-erythritol 4-phosphate cytidylyltransferase (EC 2.7.7.60), encoded by AYS20_RS02230. MetaNetX MNXR69431.
- 4-(cytidine 5-diphospho)-2-C-methyl-D-erythritol + ATP => 2-phospho-4-(cytidine 5-diphospho)-2-C-methyl-D-erythritol + ADP + H+ in the cytoplasm. 4-(cytidine 5-diphospho)-2-C-methyl-D-erythritol kinase (EC 2.7.1.148), encoded by AYS20_RS07405. MetaNetX MNXR1102.
- 2-phospho-4-(cytidine 5-diphospho)-2-C-methyl-D-erythritol => 2-C-methyl-D-erythritol 2,4-cyclodiphosphate + CMP in the cytoplasm. 2-C-methyl-D-erythritol 2,4-cyclodiphosphate synthase (EC 4.6.1.12), encoded by AYS20_RS02230. MetaNetX MNXR3474.
- 2-C-methyl-D-erythritol 2,4-cyclodiphosphate + NADH => 1-hydroxy-2-methyl-2-(E)-butenyl 4-diphosphate + H2O + NAD+ in the cytoplasm. 2C-methyl-D-erythritol 2,4 cyclodiphosphate dehydratase (EC 1.17.7.1), encoded by AYS20_RS03100. MetaNetX MNXR55700.
- 1-hydroxy-2-methyl-2-(E)-butenyl 4-diphosphate + H+ + NADH => Dimethylallyl diphosphate + H2O + NAD+ in the cytoplasm. 1-hydroxy-2-methyl-2-(E)-butenyl 4-diphosphate reductase (dmpp) (EC 1.17.1.2), encoded by AYS20_RS03835 or WP_000403577.1. MetaNetX MNXR68731.
- 1-hydroxy-2-methyl-2-(E)-butenyl 4-diphosphate + H+ + NADPH <=> Dimethylallyl diphosphate + H2O + NADP+ in the cytoplasm. 4-hydroxy-3-methylbut-2-enyl diphosphate reductase (NADP), reversible (EC 1.17.1.2), encoded by WP_000403577.1 or AYS20_RS03835. MetaNetX MNXR71767.
- Dimethylallyl diphosphate + Leachianone G <=> Diphosphate + Sophoraflavanone G in the cytoplasm. dimethylallyl-diphosphate:leachianone-G 2-dimethylallyltransferase, encoded by AYS20_RS07295.
- 1-hydroxy-2-methyl-2-(E)-butenyl 4-diphosphate + H+ + NADH => H2O + Isopentenyl diphosphate + NAD+ in the cytoplasm. 1-hydroxy-2-methyl-2-(E)-butenyl 4-diphosphate reductase (ipdp) (EC 1.17.1.2), encoded by WP_000403577.1 or AYS20_RS03835. MetaNetX MNXR55660.
- all-trans-Heptaprenyl diphosphate + Isopentenyl diphosphate => all-trans-Octaprenyl diphosphate + Diphosphate in the cytoplasm. all-trans-Heptaprenyltransferase (EC 2.5.1.90), no gene assigned. MetaNetX MNXR74518.
- all-trans-Hexaprenyl diphosphate + Isopentenyl diphosphate => all-trans-Heptaprenyl diphosphate + Diphosphate in the cytoplasm. trans-hexaprenyltranstransferase (EC 2.5.1.30), no gene assigned. MetaNetX MNXR69238.
- Farnesyl diphosphate + 3 Isopentenyl diphosphate => all-trans-Hexaprenyl diphosphate + 3 Diphosphate in the cytoplasm. Hexaprenyl-pyrophosphate-synthase (EC 2.5.1.83), no gene assigned. MetaNetX MNXR57406.
- 1-hydroxy-2-methyl-2-(E)-butenyl 4-diphosphate + H+ + NADPH => H2O + Isopentenyl diphosphate + NADP+ in the cytoplasm. isopentenyl-diphosphateNAD(P)+ oxidoreductase (EC 1.17.1.2), encoded by AYS20_RS03835 or WP_000403577.1. MetaNetX MNXR57060.

Subsystem: Terpenoid backbone biosynthesis